One subsystem of AGORA2 Escherichia coli KTE39, a genome-scale metabolic model of Escherichia coli KTE39, version 2.01: 8 reactions and 18 genes.

reaction | equation | compartment | EC | gene rule | PMID
N-acetylglutamate synthase | Acetyl-CoA + L-glutamate -> N-acetyl-L-glutamate(2-) + CoA + H+ | cytosol | 2.3.1.1 | 1169356.3.3574_1.peg | -
Acetylornithine deacetylase, reversible | N(2)-acetyl-L-ornithine + H2O <-> Acetate + Ornithine | cytosol | 3.5.1.14, 3.5.1.16 | 1169356.3.2527_10.peg or 1169356.3.3385_14.peg or 1169356.3.4244_8.peg | -
Glycine Amidinotransferase, Cytosolic | L-arginine + Glycine <-> guanidinoacetic acid + Ornithine | cytosol | 2.1.4.1 | WG9_RS17570 or WG9_RS21940 or WG9_RS00790 or WG9_RS08740 | -
ornithine carbamoyltransferase | Carbamoyl phosphate + Ornithine <-> L-citrulline + H+ + phosphate | cytosol | 2.1.3.3 | 1169356.3.266_21.peg or 1169356.3.271_21.peg | -
Ornithine Decarboxylase | H+ + Ornithine -> CO2 + Putrescine | cytosol | 4.1.1.17 | (WP_001524296.1 or WG9_RS18160 or WP_001305317.1 or WG9_RS06510) or (WG9_RS07045 or WP_001120722.1) | -
Spermidine Synthase | S-Adenosylmethioninamine + Putrescine -> 5-Methylthioadenosine + H+ + Spermidine | cytosol | 2.5.1.16 | WG9_RS21370 | -
N-acetyl-g-glutamyl-phosphate reductase | 2-acetamido-5-oxopentanoate + NADP+ + phosphate <-> N-acetyl-L-gamma-glutamyl phosphate(3-) + H+ + NADPH | cytosol | 1.2.1.38 | 1169356.3.4981_5.peg | -
L-Glutamate 5-Semialdehyde Dehydratase (Spontaneous) | L-Glutamate 5-semialdehyde -> 1-Pyrroline-5-carboxylate + H2O + H+ | cytosol | - | - | -

Subsystem: Urea cycle